One subsystem of Path2Models BMID000000141257, a genome-scale metabolic model of Bacillus thuringiensis (strain BMB171): 30 reactions and 51 genes.
The model assigns no subsystems; reactions are grouped by the KEGG pathway of their KEGG reaction, so a group may be only a fragment of its pathway. Arrows are two-way because the pipeline did not curate directions.

reaction | equation | compartment | EC | gene rule | PMID
CDP-diacylglycerol:L-serine 3-phosphatidyltransferase | H(+) + CMP + 3-sn-phosphatidyl-L-serine <-> a CDP-diacylglycerol + L-serine | intracellular | 2.7.8.8 | BMB171_C0856 or BMB171_C1253 or BMB171_C3181 or MetaCyc_GJBQ_968_MONOMER or MetaCyc_GJBQ_1366_MONOMER or MetaCyc_GJBQ_3296_MONOMER | -
CTP:phosphatidate cytidyltransferase | H(+) + diphosphate(3-) + a CDP-diacylglycerol <-> H(+) + a 1,2-diacylglycerol-3-phosphate + CTP(3-) | intracellular | 2.7.7.41 | BMB171_C3487 or MetaCyc_GJBQ_3603_MONOMER | -
acyl-CoA:1-acyl-sn-glycerol-3-phosphate 2-O-acyltransferase | a 1,2-diacylglycerol-3-phosphate + CoA <-> 1-acyl-sn-glycerol 3-phosphate + acyl-CoA | intracellular | 2.3.1.51 | BMB171_C0190 or BMB171_C1975 or MetaCyc_GJBQ_228_MONOMER or MetaCyc_GJBQ_2088_MONOMER | -
acyl-CoA:sn-glycerol-3-phosphate 1-O-acyltransferase | CoA + 1-acyl-sn-glycerol 3-phosphate <-> acyl-CoA + sn-glycerol 3-phosphate(2-) | intracellular | 2.3.1.15 | BMB171_C3279 or BMB171_C3518 or MetaCyc_GJBQ_2271_MONOMER or MetaCyc_GJBQ_3394_MONOMER or MetaCyc_GJBQ_3634_MONOMER | -
Phosphatidylglycerol cholinephosphohydrolase | H2O + sn-glycerol 3-phosphate(2-) <-> H(+) + 1,2-diacyl-sn-glycerol + sn-glycerol 3-phosphate(2-) | intracellular | 3.1.4.3 | BMB171_C0589 | -
ATP:1,2-diacylglycerol 3-phosphotransferase | H(+) + a 1,2-diacylglycerol-3-phosphate + ADP <-> ATP + 1,2-diacyl-sn-glycerol | intracellular | 2.7.1.107 | BMB171_C3967 or MetaCyc_GJBQ_4084_MONOMER | -
Phosphatidylcholine cholinephosphohydrolase | H(+) + choline phosphate + 1,2-diacyl-sn-glycerol <-> a 1,2-diacyl-sn-glycero-3-phosphocholine + H2O | intracellular | 3.1.4.3 | BMB171_C0589 or MetaCyc_GJBQ_678_MONOMER | -
Phosphatidylcholine 1-acylhydrolase | H(+) + 2-acylglycerophosphocholine + fatty acid anion <-> H(+) + a 1,2-diacyl-sn-glycero-3-phosphocholine + H2O | intracellular | 3.1.1.32 | - | -
Phosphatidylcholine 2-acylhydrolase | H(+) + fatty acid anion + 1-acylglycerophosphocholine <-> H(+) + a 1,2-diacyl-sn-glycero-3-phosphocholine + H2O | intracellular | 3.1.1.4 | - | -
Phosphatidylcholine phosphatidohydrolase | H(+) + a 1,2-diacylglycerol-3-phosphate + choline <-> a 1,2-diacyl-sn-glycero-3-phosphocholine + H2O | intracellular | 3.1.4.4 | - | -
Phosphatidylethanolamine ethanolaminephosphohydrolase | H2O + sn-glycero-3-phosphoethanolamine zwitterion <-> phosphoethanolamine + 1,2-diacyl-sn-glycerol | intracellular | 3.1.4.3 | BMB171_C0589 | -
1,2-diacyl-sn-glycerol 3-phosphate phosphohydrolase | 1,2-diacyl-sn-glycerol + phosphate <-> a 1,2-diacylglycerol-3-phosphate + H2O | intracellular | 3.1.3.4, 3.1.3.81 | BMB171_C3967 | -
CTP:1,2-diacyl-sn-glycerol 3-phosphotransferase | H(+) + a 1,2-diacylglycerol-3-phosphate + CDP <-> 1,2-diacyl-sn-glycerol + CTP(3-) | intracellular | 2.7.1.174 | BMB171_C3967 | -
CTP:sn-glycerol-3-phosphate cytidylyltransferase | H(+) + diphosphate(3-) + CDP-glycerol(2-) <-> H(+) + CTP(3-) + sn-glycerol 3-phosphate(2-) | intracellular | 2.7.7.39 | - | -
sn-Glycero-3-phosphoethanolamine glycerophosphohydrolase | H2O + sn-glycero-3-phosphoethanolamine zwitterion <-> H(+) + ethanolamine + sn-glycerol 3-phosphate(2-) | intracellular | 3.1.4.2, 3.1.4.46 | BMB171_C0516 or BMB171_C2400 or BMB171_C3168 or BMB171_C3829 or BMB171_C4969 | -
L-1-phosphatidylethanolamine:L-serine phosphatidyltransferase | ethanolamine + 3-sn-phosphatidyl-L-serine <-> sn-glycero-3-phosphoethanolamine zwitterion + L-serine | intracellular | 2.7.8.29 | BMB171_C4001 | -
1-Acyl-sn-glycero-3-phosphoethanolamine aldehydohydrolase | H2O + 1-acyl-sn-glycero-3-phosphoethanolamine <-> H(+) + sn-glycero-3-phosphoethanolamine zwitterion + fatty acid anion | intracellular | 3.1.1.5 | BMB171_C4395 | -
L-2-Lysophosphatidylethanolamine aldehydohydrolase | H2O + 2-acyl-sn-glycero-3-phosphoethanolamine <-> sn-glycero-3-phosphoethanolamine zwitterion + fatty acid anion | intracellular | 3.1.1.5 | BMB171_C4395 | -
R02744 | H2O + 2-acylglycerophosphocholine <-> H(+) + L-alpha-glycerophosphocholine + fatty acid anion | intracellular | 3.1.1.5 | BMB171_C4395 or MetaCyc_GJBQ_1765_MONOMER or MetaCyc_GJBQ_4513_MONOMER | -
1-Acyl-sn-glycero-3-phosphocholine acylhydrolase | H2O + 1-acylglycerophosphocholine <-> L-alpha-glycerophosphocholine + fatty acid anion | intracellular | 3.1.1.4, 3.1.1.5 | BMB171_C4395 | -
sn-Glycero-3-phosphocholine glycerophosphohydrolase | H2O + L-alpha-glycerophosphocholine <-> H(+) + sn-glycerol 3-phosphate(2-) + choline | intracellular | 3.1.4.2, 3.1.4.46 | BMB171_C0516 or BMB171_C2400 or BMB171_C3168 or BMB171_C3829 or BMB171_C4969 | -
sn-Glycerol-3-phosphate:NAD+ 2-oxidoreductase | H(+) + NADH(2-) + glycerone phosphate <-> sn-glycerol 3-phosphate(2-) + NAD(+) | intracellular | 1.1.1.261, 1.1.1.8, 1.1.1.94 | BMB171_C1338 or MetaCyc_GJBQ_1023_MONOMER | -
sn-Glycerol-3-phosphate:NADP+ 2-oxidoreductase | H(+) + NADPH + glycerone phosphate <-> NADP(+) + sn-glycerol 3-phosphate(2-) | intracellular | 1.1.1.261, 1.1.1.94 | BMB171_C1338 or MetaCyc_GJBQ_1023_MONOMER or MetaCyc_GJBQ_1451_MONOMER | -
sn-Glycerol-3-phosphate:(acceptor) 2-oxidoreductase | H(+) + sn-glycerol 3-phosphate(2-) + FAD <-> H(+) + FADH2 + glycerone phosphate | intracellular | 1.1.5.3, 1.1.99.5 | BMB171_C0911 | -
CDP-diacylglycerol:sn-glycerol-3-phosphate 3-phosphatidyltransferase | H(+) + CMP + 3-(3-sn-phosphatidyl)-sn-glycerol 1-phosphate <-> a CDP-diacylglycerol + sn-glycerol 3-phosphate(2-) | intracellular | 2.7.8.5 | BMB171_C3450 or MetaCyc_GJBQ_3565_MONOMER | -
CDP-diacylglycerol:phosphatidylglycerol 3-phosphatidyltransferase | H(+) + CMP + a cardiolipin <-> a CDP-diacylglycerol + sn-glycerol 3-phosphate(2-) | intracellular | 2.7.8.-, 2.7.8.5 | BMB171_C0548 or BMB171_C1050 or BMB171_C1603 or BMB171_C1823 or BMB171_C4942 or MetaCyc_GJBQ_637_MONOMER or MetaCyc_GJBQ_1162_MONOMER or MetaCyc_GJBQ_1716_MONOMER or MetaCyc_GJBQ_1936_MONOMER or MetaCyc_GJBQ_5087_MONOMER | -
R07390 | alditol + a cardiolipin <-> 2 sn-glycerol 3-phosphate(2-) | intracellular | 2.7.8.- | BMB171_C0548 or BMB171_C1050 or BMB171_C1603 or BMB171_C1823 or BMB171_C4942 or MetaCyc_GJBQ_637_MONOMER or MetaCyc_GJBQ_1162_MONOMER or MetaCyc_GJBQ_1716_MONOMER or MetaCyc_GJBQ_1936_MONOMER or MetaCyc_GJBQ_5087_MONOMER | -
Phosphatidylglycerophosphate phosphohydrolase | H2O + 3-(3-sn-phosphatidyl)-sn-glycerol 1-phosphate <-> sn-glycerol 3-phosphate(2-) + phosphate | intracellular | 3.1.3.27 | MetaCyc_GJBQ_1247_MONOMER or MetaCyc_GJBQ_2150_MONOMER or MetaCyc_GJBQ_4516_MONOMER | -
Phsophatidyl-L-serine carboxy-lyase | H(+) + 3-sn-phosphatidyl-L-serine <-> CO(2) + sn-glycero-3-phosphoethanolamine zwitterion | intracellular | 4.1.1.65 | BMB171_C4001 or MetaCyc_GJBQ_4118_MONOMER | -
2-Acyl-sn-glycero-3-phosphoethanolamine O-acyltransferase | 2-acyl-sn-glycero-3-phosphoethanolamine + acyl-[acyl-carrier protein] <-> sn-glycero-3-phosphoethanolamine zwitterion + holo-[acyl-carrier protein] | intracellular | 2.3.1.40 | MetaCyc_GJBQ_5505_MONOMER | -

Genes: BMB171_C0856, BMB171_C1253, BMB171_C3181, MetaCyc_GJBQ_968_MONOMER, MetaCyc_GJBQ_1366_MONOMER, MetaCyc_GJBQ_3296_MONOMER, BMB171_C0190, BMB171_C1975, MetaCyc_GJBQ_228_MONOMER, MetaCyc_GJBQ_2088_MONOMER, BMB171_C3279, BMB171_C3518, MetaCyc_GJBQ_2271_MONOMER, MetaCyc_GJBQ_3394_MONOMER, MetaCyc_GJBQ_3634_MONOMER, BMB171_C3967, MetaCyc_GJBQ_4084_MONOMER, BMB171_C0589, MetaCyc_GJBQ_678_MONOMER, BMB171_C0516, BMB171_C2400, BMB171_C3168, BMB171_C3829, BMB171_C4969, BMB171_C1338, MetaCyc_GJBQ_1023_MONOMER, MetaCyc_GJBQ_1451_MONOMER, BMB171_C0911, BMB171_C4395, BMB171_C3487, MetaCyc_GJBQ_3603_MONOMER, MetaCyc_GJBQ_1765_MONOMER, MetaCyc_GJBQ_4513_MONOMER, BMB171_C4001, MetaCyc_GJBQ_4118_MONOMER, BMB171_C3450, MetaCyc_GJBQ_3565_MONOMER, BMB171_C0548, BMB171_C1050, BMB171_C1603, BMB171_C1823, BMB171_C4942, MetaCyc_GJBQ_637_MONOMER, MetaCyc_GJBQ_1162_MONOMER, MetaCyc_GJBQ_1716_MONOMER, MetaCyc_GJBQ_1936_MONOMER, MetaCyc_GJBQ_5087_MONOMER, MetaCyc_GJBQ_5505_MONOMER, MetaCyc_GJBQ_1247_MONOMER, MetaCyc_GJBQ_2150_MONOMER, MetaCyc_GJBQ_4516_MONOMER

Subsystem: Glycerophospholipid metabolism